Porphyrin and chlorophyll metabolism in Faecalibacterium prausnitzii 2 (metagenomic species pangenome msp_0893)
Subsystem of Gut microbiome atlas model msp_0893, a genome-scale metabolic model of Faecalibacterium prausnitzii 2 (metagenomic species pangenome msp_0893). It holds 18 reactions.
The model file names no subsystems; reactions are grouped by the subsystem or pathway that their identifiers have in BiGG, VMH, KEGG or MetaCyc, so a group may be only a fragment of its pathway.

reaction | equation | compartment | EC | gene rule | PMID
5-Aminolevulinate hydro-lyase(adding 5-aminolevulinate and | 2 5-Aminolevulinate => 2 H2O + H+ + Porphobilinogen | cytosol | 4.2.1.24 | - | -
Porphobilinogen ammonia-lyase (polymerizing) | H2O + 4 Porphobilinogen => 4 NH3 + Hydroxymethylbilane | cytosol | 2.5.1.61, 4.3.1.8 | - | -
Hydroxymethylbilane hydro-lyase(cyclizing) | Hydroxymethylbilane <=> H2O + UroporphyrinogenIII | cytosol | 4.2.1.75 | - | -
Uroporphyrinogen-III carboxy-lyase | 4 H+ + UroporphyrinogenIII <=> 4 CO2 + CoproporphyrinogenIII | cytosol | 4.1.1.37 | - | -
coproporphyrinogen-III:S-adenosyl-L-methionine | 2 S-Adenosyl-L-methionine + CoproporphyrinogenIII <=> 2 CO2 + 2 L-Methionine + ProtoporphyrinogenIX + 2 5'-Deoxyadenosine | cytosol | 1.3.99.22 | - | -
(S)-4-Amino-5-oxopentanoate 4,5-aminomutase | 5-Aminolevulinate <=> L-Glutamate1-semialdehyde | cytosol | 5.4.3.8 | - | -
L-glutamate-semialdehyde: NADP+ | NADPH + H+ + L-Glutamyl-tRNA-Glu <=> NADP + L-Glutamate1-semialdehyde + tRNA-Glu | cytosol | 1.2.1.70 | - | -
L-Glutamate:tRNA(Glu) ligase (AMP-forming) | ATP + L-Glutamate + H+ + tRNA-Glu => PPi + AMP + L-Glutamyl-tRNA-Glu | cytosol | 6.1.1.17, 6.1.1.24 | - | -
alpha-ribazole 5-phosphate phosphatase | H2O + alpha-Ribazole 5'-phosphate => Phosphate + H+ + alpha-Ribazole | cytosol | 3.1.3.73 | - | -
Uroporphyrinogen I carboxy-lyase | 4 H+ + UroporphyrinogenI <=> 4 CO2 + CoproporphyrinogenI | cytosol | 4.1.1.37 | - | -
adenosylcobyric acid synthase (glutamine-hydrolysing) | 4 H2O + 4 ATP + 4 L-Glutamine + Adenosyl cobyrinate diamide <=> 4 ADP + 4 Phosphate + 4 L-Glutamate + 4 H+ + Adenosylcobyric acid | cytosol | 6.3.5.10 | - | -
adenosylcobyric acid:(R)-1-aminopropan-2-yl phosphate ligase | ATP + (R)-1-Aminopropan-2-yl phosphate + Adenosylcobyric acid <=> ADP + Phosphate + 2 H+ + Adenosyl cobinamide phosphate | cytosol | 6.3.1.10 | - | -
sirohydrochlorin cobalt-lyase | Cobalt-precorrin 2 => 2 H+ + Co2+ + Sirohydrochlorin | cytosol | 4.99.1.3 | - | -
adenosylcobyric acid:(R)-1-aminopropan-2-ol ligase (ADP-forming) | ADP + Phosphate + H+ + Adenosyl cobinamide => ATP + 1-Aminopropan-2-ol + Adenosylcobyric acid | cytosol | 6.3.1.10 | - | -
rxn07586 | H+ + Acetaldehyde + Cobalt-precorrin 5B => H2O + Cobalt-precorrin 5 | cytosol | 3.7.1.12 | - | -
cob(I)alamin adenosyltransferase | ATP + Cbl <=> Calomide + Triphosphate | cytosol | 2.5.1.17 | - | -
ATP:cob(I)yrinic acid-a,c-diamide Cobeta-adenosyltransferase | Triphosphate + Adenosyl cobyrinate diamide => ATP + Cob(I)yrinate diamide | cytosol | 2.5.1.17 | - | -
ATP:cobinamide Cobeta-adenosyltransferase | Triphosphate + Adenosyl cobinamide => ATP + Cobinamide | cytosol | 2.5.1.17 | - | -